One subsystem of iML1515_TGECKO (SchubertP/DeleteriousGenes), a genome-scale metabolic model of Escherichia coli str. K-12 substr. MG1655: 2194 reactions and 6 genes (part 5 of 16).

557. NMN transport via diffusion (extracellular to periplasm) (iso2)
   NMN [extracellular space] + 0.183371 Outer membrane porin F [extracellular space] → NMN [periplasm] + flux forward coupling for R_NMNtex [cytosol]
   Genes: ompF

558. NMN transport via diffusion (extracellular to periplasm) (rev) (iso2)
   NMN [periplasm] + 0.183371 Outer membrane porin F [extracellular space] → NMN [extracellular space] + flux reverse coupling for R_NMNtex [cytosol]
   Genes: ompF

559. NMN transport via diffusion (extracellular to periplasm) (iso3)
   NMN [extracellular space] + 0.587179 Outer membrane porin N [extracellular space] → NMN [periplasm] + flux forward coupling for R_NMNtex [cytosol]
   Genes: ompN

560. NMN transport via diffusion (extracellular to periplasm) (rev) (iso3)
   NMN [periplasm] + 0.587179 Outer membrane porin N [extracellular space] → NMN [extracellular space] + flux reverse coupling for R_NMNtex [cytosol]
   Genes: ompN

561. NMN transport via diffusion (extracellular to periplasm) (iso4)
   NMN [extracellular space] + 0.188196 Outer membrane porin C [extracellular space] → NMN [periplasm] + flux forward coupling for R_NMNtex [cytosol]
   Genes: ompC

562. NMN transport via diffusion (extracellular to periplasm) (rev) (iso4)
   NMN [periplasm] + 0.188196 Outer membrane porin C [extracellular space] → NMN [extracellular space] + flux reverse coupling for R_NMNtex [cytosol]
   Genes: ompC

563. Nitrite transport via diffusion (extracellular to periplasm) (iso1)
   Nitrite [extracellular space] + 0.712857 Outer membrane porin PhoE [extracellular space] → Nitrite [periplasm] + flux forward coupling for R_NO2tex [cytosol]
   Genes: phoE

564. Nitrite transport via diffusion (extracellular to periplasm) (rev) (iso1)
   Nitrite [periplasm] + 0.712857 Outer membrane porin PhoE [extracellular space] → Nitrite [extracellular space] + flux reverse coupling for R_NO2tex [cytosol]
   Genes: phoE

565. Nitrite transport via diffusion (extracellular to periplasm) (iso2)
   Nitrite [extracellular space] + 0.183371 Outer membrane porin F [extracellular space] → Nitrite [periplasm] + flux forward coupling for R_NO2tex [cytosol]
   Genes: ompF

566. Nitrite transport via diffusion (extracellular to periplasm) (rev) (iso2)
   Nitrite [periplasm] + 0.183371 Outer membrane porin F [extracellular space] → Nitrite [extracellular space] + flux reverse coupling for R_NO2tex [cytosol]
   Genes: ompF

567. Nitrite transport via diffusion (extracellular to periplasm) (iso3)
   Nitrite [extracellular space] + 0.587179 Outer membrane porin N [extracellular space] → Nitrite [periplasm] + flux forward coupling for R_NO2tex [cytosol]
   Genes: ompN

568. Nitrite transport via diffusion (extracellular to periplasm) (rev) (iso3)
   Nitrite [periplasm] + 0.587179 Outer membrane porin N [extracellular space] → Nitrite [extracellular space] + flux reverse coupling for R_NO2tex [cytosol]
   Genes: ompN

569. Nitrite transport via diffusion (extracellular to periplasm) (iso4)
   Nitrite [extracellular space] + 0.188196 Outer membrane porin C [extracellular space] → Nitrite [periplasm] + flux forward coupling for R_NO2tex [cytosol]
   Genes: ompC

570. Nitrite transport via diffusion (extracellular to periplasm) (rev) (iso4)
   Nitrite [periplasm] + 0.188196 Outer membrane porin C [extracellular space] → Nitrite [extracellular space] + flux reverse coupling for R_NO2tex [cytosol]
   Genes: ompC

571. 23cAMP transport via diffusion (extracellular to periplasm) (iso1)
   2',3'-Cyclic AMP [extracellular space] + 0.712857 Outer membrane porin PhoE [extracellular space] → 2',3'-Cyclic AMP [periplasm] + flux forward coupling for R_23CAMPtex [cytosol]
   Genes: phoE

572. 23cAMP transport via diffusion (extracellular to periplasm) (rev) (iso1)
   2',3'-Cyclic AMP [periplasm] + 0.712857 Outer membrane porin PhoE [extracellular space] → 2',3'-Cyclic AMP [extracellular space] + flux reverse coupling for R_23CAMPtex [cytosol]
   Genes: phoE

573. 23cAMP transport via diffusion (extracellular to periplasm) (iso2)
   2',3'-Cyclic AMP [extracellular space] + 0.183371 Outer membrane porin F [extracellular space] → 2',3'-Cyclic AMP [periplasm] + flux forward coupling for R_23CAMPtex [cytosol]
   Genes: ompF

574. 23cAMP transport via diffusion (extracellular to periplasm) (rev) (iso2)
   2',3'-Cyclic AMP [periplasm] + 0.183371 Outer membrane porin F [extracellular space] → 2',3'-Cyclic AMP [extracellular space] + flux reverse coupling for R_23CAMPtex [cytosol]
   Genes: ompF

575. 23cAMP transport via diffusion (extracellular to periplasm) (iso3)
   2',3'-Cyclic AMP [extracellular space] + 0.587179 Outer membrane porin N [extracellular space] → 2',3'-Cyclic AMP [periplasm] + flux forward coupling for R_23CAMPtex [cytosol]
   Genes: ompN

576. 23cAMP transport via diffusion (extracellular to periplasm) (rev) (iso3)
   2',3'-Cyclic AMP [periplasm] + 0.587179 Outer membrane porin N [extracellular space] → 2',3'-Cyclic AMP [extracellular space] + flux reverse coupling for R_23CAMPtex [cytosol]
   Genes: ompN

577. 23cAMP transport via diffusion (extracellular to periplasm) (iso4)
   2',3'-Cyclic AMP [extracellular space] + 0.188196 Outer membrane porin C [extracellular space] → 2',3'-Cyclic AMP [periplasm] + flux forward coupling for R_23CAMPtex [cytosol]
   Genes: ompC

578. 23cAMP transport via diffusion (extracellular to periplasm) (rev) (iso4)
   2',3'-Cyclic AMP [periplasm] + 0.188196 Outer membrane porin C [extracellular space] → 2',3'-Cyclic AMP [extracellular space] + flux reverse coupling for R_23CAMPtex [cytosol]
   Genes: ompC

579. 23cCMP transport via diffusion (extracellular to periplasm) (iso1)
   2',3'-Cyclic CMP [extracellular space] + 0.712857 Outer membrane porin PhoE [extracellular space] → 2',3'-Cyclic CMP [periplasm] + flux forward coupling for R_23CCMPtex [cytosol]
   Genes: phoE

580. 23cCMP transport via diffusion (extracellular to periplasm) (rev) (iso1)
   2',3'-Cyclic CMP [periplasm] + 0.712857 Outer membrane porin PhoE [extracellular space] → 2',3'-Cyclic CMP [extracellular space] + flux reverse coupling for R_23CCMPtex [cytosol]
   Genes: phoE

581. 23cCMP transport via diffusion (extracellular to periplasm) (iso2)
   2',3'-Cyclic CMP [extracellular space] + 0.183371 Outer membrane porin F [extracellular space] → 2',3'-Cyclic CMP [periplasm] + flux forward coupling for R_23CCMPtex [cytosol]
   Genes: ompF

582. 23cCMP transport via diffusion (extracellular to periplasm) (rev) (iso2)
   2',3'-Cyclic CMP [periplasm] + 0.183371 Outer membrane porin F [extracellular space] → 2',3'-Cyclic CMP [extracellular space] + flux reverse coupling for R_23CCMPtex [cytosol]
   Genes: ompF

583. 23cCMP transport via diffusion (extracellular to periplasm) (iso3)
   2',3'-Cyclic CMP [extracellular space] + 0.587179 Outer membrane porin N [extracellular space] → 2',3'-Cyclic CMP [periplasm] + flux forward coupling for R_23CCMPtex [cytosol]
   Genes: ompN

584. 23cCMP transport via diffusion (extracellular to periplasm) (rev) (iso3)
   2',3'-Cyclic CMP [periplasm] + 0.587179 Outer membrane porin N [extracellular space] → 2',3'-Cyclic CMP [extracellular space] + flux reverse coupling for R_23CCMPtex [cytosol]
   Genes: ompN

585. 23cCMP transport via diffusion (extracellular to periplasm) (iso4)
   2',3'-Cyclic CMP [extracellular space] + 0.188196 Outer membrane porin C [extracellular space] → 2',3'-Cyclic CMP [periplasm] + flux forward coupling for R_23CCMPtex [cytosol]
   Genes: ompC

586. 23cCMP transport via diffusion (extracellular to periplasm) (rev) (iso4)
   2',3'-Cyclic CMP [periplasm] + 0.188196 Outer membrane porin C [extracellular space] → 2',3'-Cyclic CMP [extracellular space] + flux reverse coupling for R_23CCMPtex [cytosol]
   Genes: ompC

587. 23cUMP transport via diffusion (extracellular to periplasm) (iso1)
   2',3'-Cyclic UMP [extracellular space] + 0.712857 Outer membrane porin PhoE [extracellular space] → 2',3'-Cyclic UMP [periplasm] + flux forward coupling for R_23CUMPtex [cytosol]
   Genes: phoE

588. 23cUMP transport via diffusion (extracellular to periplasm) (rev) (iso1)
   2',3'-Cyclic UMP [periplasm] + 0.712857 Outer membrane porin PhoE [extracellular space] → 2',3'-Cyclic UMP [extracellular space] + flux reverse coupling for R_23CUMPtex [cytosol]
   Genes: phoE

589. 23cUMP transport via diffusion (extracellular to periplasm) (iso2)
   2',3'-Cyclic UMP [extracellular space] + 0.183371 Outer membrane porin F [extracellular space] → 2',3'-Cyclic UMP [periplasm] + flux forward coupling for R_23CUMPtex [cytosol]
   Genes: ompF

590. 23cUMP transport via diffusion (extracellular to periplasm) (rev) (iso2)
   2',3'-Cyclic UMP [periplasm] + 0.183371 Outer membrane porin F [extracellular space] → 2',3'-Cyclic UMP [extracellular space] + flux reverse coupling for R_23CUMPtex [cytosol]
   Genes: ompF

591. 23cUMP transport via diffusion (extracellular to periplasm) (iso3)
   2',3'-Cyclic UMP [extracellular space] + 0.587179 Outer membrane porin N [extracellular space] → 2',3'-Cyclic UMP [periplasm] + flux forward coupling for R_23CUMPtex [cytosol]
   Genes: ompN

592. 23cUMP transport via diffusion (extracellular to periplasm) (rev) (iso3)
   2',3'-Cyclic UMP [periplasm] + 0.587179 Outer membrane porin N [extracellular space] → 2',3'-Cyclic UMP [extracellular space] + flux reverse coupling for R_23CUMPtex [cytosol]
   Genes: ompN

593. 23cUMP transport via diffusion (extracellular to periplasm) (iso4)
   2',3'-Cyclic UMP [extracellular space] + 0.188196 Outer membrane porin C [extracellular space] → 2',3'-Cyclic UMP [periplasm] + flux forward coupling for R_23CUMPtex [cytosol]
   Genes: ompC

594. 23cUMP transport via diffusion (extracellular to periplasm) (rev) (iso4)
   2',3'-Cyclic UMP [periplasm] + 0.188196 Outer membrane porin C [extracellular space] → 2',3'-Cyclic UMP [extracellular space] + flux reverse coupling for R_23CUMPtex [cytosol]
   Genes: ompC

595. 23cGMP transport via diffusion (extracellular to periplasm) (iso1)
   2',3'-Cyclic GMP [extracellular space] + 0.712857 Outer membrane porin PhoE [extracellular space] → 2',3'-Cyclic GMP [periplasm] + flux forward coupling for R_23CGMPtex [cytosol]
   Genes: phoE

596. 23cGMP transport via diffusion (extracellular to periplasm) (rev) (iso1)
   2',3'-Cyclic GMP [periplasm] + 0.712857 Outer membrane porin PhoE [extracellular space] → 2',3'-Cyclic GMP [extracellular space] + flux reverse coupling for R_23CGMPtex [cytosol]
   Genes: phoE

597. 23cGMP transport via diffusion (extracellular to periplasm) (iso2)
   2',3'-Cyclic GMP [extracellular space] + 0.183371 Outer membrane porin F [extracellular space] → 2',3'-Cyclic GMP [periplasm] + flux forward coupling for R_23CGMPtex [cytosol]
   Genes: ompF

598. 23cGMP transport via diffusion (extracellular to periplasm) (rev) (iso2)
   2',3'-Cyclic GMP [periplasm] + 0.183371 Outer membrane porin F [extracellular space] → 2',3'-Cyclic GMP [extracellular space] + flux reverse coupling for R_23CGMPtex [cytosol]
   Genes: ompF

599. 23cGMP transport via diffusion (extracellular to periplasm) (iso3)
   2',3'-Cyclic GMP [extracellular space] + 0.587179 Outer membrane porin N [extracellular space] → 2',3'-Cyclic GMP [periplasm] + flux forward coupling for R_23CGMPtex [cytosol]
   Genes: ompN

600. 23cGMP transport via diffusion (extracellular to periplasm) (rev) (iso3)
   2',3'-Cyclic GMP [periplasm] + 0.587179 Outer membrane porin N [extracellular space] → 2',3'-Cyclic GMP [extracellular space] + flux reverse coupling for R_23CGMPtex [cytosol]
   Genes: ompN

601. 23cGMP transport via diffusion (extracellular to periplasm) (iso4)
   2',3'-Cyclic GMP [extracellular space] + 0.188196 Outer membrane porin C [extracellular space] → 2',3'-Cyclic GMP [periplasm] + flux forward coupling for R_23CGMPtex [cytosol]
   Genes: ompC

602. 23cGMP transport via diffusion (extracellular to periplasm) (rev) (iso4)
   2',3'-Cyclic GMP [periplasm] + 0.188196 Outer membrane porin C [extracellular space] → 2',3'-Cyclic GMP [extracellular space] + flux reverse coupling for R_23CGMPtex [cytosol]
   Genes: ompC

603. 3AMP transport via diffusion (extracellular to periplasm) (iso1)
   3 AMP [extracellular space] + 0.712857 Outer membrane porin PhoE [extracellular space] → 3 AMP [periplasm] + flux forward coupling for R_3AMPtex [cytosol]
   Genes: phoE

604. 3AMP transport via diffusion (extracellular to periplasm) (rev) (iso1)
   3 AMP [periplasm] + 0.712857 Outer membrane porin PhoE [extracellular space] → 3 AMP [extracellular space] + flux reverse coupling for R_3AMPtex [cytosol]
   Genes: phoE

605. 3AMP transport via diffusion (extracellular to periplasm) (iso2)
   3 AMP [extracellular space] + 0.183371 Outer membrane porin F [extracellular space] → 3 AMP [periplasm] + flux forward coupling for R_3AMPtex [cytosol]
   Genes: ompF

606. 3AMP transport via diffusion (extracellular to periplasm) (rev) (iso2)
   3 AMP [periplasm] + 0.183371 Outer membrane porin F [extracellular space] → 3 AMP [extracellular space] + flux reverse coupling for R_3AMPtex [cytosol]
   Genes: ompF

607. 3AMP transport via diffusion (extracellular to periplasm) (iso3)
   3 AMP [extracellular space] + 0.587179 Outer membrane porin N [extracellular space] → 3 AMP [periplasm] + flux forward coupling for R_3AMPtex [cytosol]
   Genes: ompN

608. 3AMP transport via diffusion (extracellular to periplasm) (rev) (iso3)
   3 AMP [periplasm] + 0.587179 Outer membrane porin N [extracellular space] → 3 AMP [extracellular space] + flux reverse coupling for R_3AMPtex [cytosol]
   Genes: ompN

609. 3AMP transport via diffusion (extracellular to periplasm) (iso4)
   3 AMP [extracellular space] + 0.188196 Outer membrane porin C [extracellular space] → 3 AMP [periplasm] + flux forward coupling for R_3AMPtex [cytosol]
   Genes: ompC

610. 3AMP transport via diffusion (extracellular to periplasm) (rev) (iso4)
   3 AMP [periplasm] + 0.188196 Outer membrane porin C [extracellular space] → 3 AMP [extracellular space] + flux reverse coupling for R_3AMPtex [cytosol]
   Genes: ompC

611. 3CMP transport via diffusion (extracellular to periplasm) (iso1)
   3 CMP [extracellular space] + 0.712857 Outer membrane porin PhoE [extracellular space] → 3 CMP [periplasm] + flux forward coupling for R_3CMPtex [cytosol]
   Genes: phoE

612. 3CMP transport via diffusion (extracellular to periplasm) (rev) (iso1)
   3 CMP [periplasm] + 0.712857 Outer membrane porin PhoE [extracellular space] → 3 CMP [extracellular space] + flux reverse coupling for R_3CMPtex [cytosol]
   Genes: phoE

613. 3CMP transport via diffusion (extracellular to periplasm) (iso2)
   3 CMP [extracellular space] + 0.183371 Outer membrane porin F [extracellular space] → 3 CMP [periplasm] + flux forward coupling for R_3CMPtex [cytosol]
   Genes: ompF

614. 3CMP transport via diffusion (extracellular to periplasm) (rev) (iso2)
   3 CMP [periplasm] + 0.183371 Outer membrane porin F [extracellular space] → 3 CMP [extracellular space] + flux reverse coupling for R_3CMPtex [cytosol]
   Genes: ompF

615. 3CMP transport via diffusion (extracellular to periplasm) (iso3)
   3 CMP [extracellular space] + 0.587179 Outer membrane porin N [extracellular space] → 3 CMP [periplasm] + flux forward coupling for R_3CMPtex [cytosol]
   Genes: ompN

616. 3CMP transport via diffusion (extracellular to periplasm) (rev) (iso3)
   3 CMP [periplasm] + 0.587179 Outer membrane porin N [extracellular space] → 3 CMP [extracellular space] + flux reverse coupling for R_3CMPtex [cytosol]
   Genes: ompN

617. 3CMP transport via diffusion (extracellular to periplasm) (iso4)
   3 CMP [extracellular space] + 0.188196 Outer membrane porin C [extracellular space] → 3 CMP [periplasm] + flux forward coupling for R_3CMPtex [cytosol]
   Genes: ompC

618. 3CMP transport via diffusion (extracellular to periplasm) (rev) (iso4)
   3 CMP [periplasm] + 0.188196 Outer membrane porin C [extracellular space] → 3 CMP [extracellular space] + flux reverse coupling for R_3CMPtex [cytosol]
   Genes: ompC

619. Trimethylamine transport via diffusion (extracellular to periplasm) (iso1)
   Trimethylamine [extracellular space] + 0.712857 Outer membrane porin PhoE [extracellular space] → Trimethylamine [periplasm] + flux forward coupling for R_TMAtex [cytosol]
   Genes: phoE

620. Trimethylamine transport via diffusion (extracellular to periplasm) (rev) (iso1)
   Trimethylamine [periplasm] + 0.712857 Outer membrane porin PhoE [extracellular space] → Trimethylamine [extracellular space] + flux reverse coupling for R_TMAtex [cytosol]
   Genes: phoE

621. Trimethylamine transport via diffusion (extracellular to periplasm) (iso2)
   Trimethylamine [extracellular space] + 0.183371 Outer membrane porin F [extracellular space] → Trimethylamine [periplasm] + flux forward coupling for R_TMAtex [cytosol]
   Genes: ompF

622. Trimethylamine transport via diffusion (extracellular to periplasm) (rev) (iso2)
   Trimethylamine [periplasm] + 0.183371 Outer membrane porin F [extracellular space] → Trimethylamine [extracellular space] + flux reverse coupling for R_TMAtex [cytosol]
   Genes: ompF

623. Trimethylamine transport via diffusion (extracellular to periplasm) (iso3)
   Trimethylamine [extracellular space] + 0.587179 Outer membrane porin N [extracellular space] → Trimethylamine [periplasm] + flux forward coupling for R_TMAtex [cytosol]
   Genes: ompN

624. Trimethylamine transport via diffusion (extracellular to periplasm) (rev) (iso3)
   Trimethylamine [periplasm] + 0.587179 Outer membrane porin N [extracellular space] → Trimethylamine [extracellular space] + flux reverse coupling for R_TMAtex [cytosol]
   Genes: ompN

625. Trimethylamine transport via diffusion (extracellular to periplasm) (iso4)
   Trimethylamine [extracellular space] + 0.188196 Outer membrane porin C [extracellular space] → Trimethylamine [periplasm] + flux forward coupling for R_TMAtex [cytosol]
   Genes: ompC

626. Trimethylamine transport via diffusion (extracellular to periplasm) (rev) (iso4)
   Trimethylamine [periplasm] + 0.188196 Outer membrane porin C [extracellular space] → Trimethylamine [extracellular space] + flux reverse coupling for R_TMAtex [cytosol]
   Genes: ompC

627. Trimethylamine N-oxide transport via diffusion (extracellular to periplasm) (iso1)
   Trimethylamine N-oxide [extracellular space] + 0.712857 Outer membrane porin PhoE [extracellular space] → Trimethylamine N-oxide [periplasm]
   Genes: phoE

628. Trimethylamine N-oxide transport via diffusion (extracellular to periplasm) (iso1) (rev)
   Trimethylamine N-oxide [periplasm] + 0.712857 Outer membrane porin PhoE [extracellular space] → Trimethylamine N-oxide [extracellular space]
   Genes: phoE

629. Trimethylamine N-oxide transport via diffusion (extracellular to periplasm) (iso2)
   Trimethylamine N-oxide [extracellular space] + 0.136289 Outer membrane porin F [extracellular space] → Trimethylamine N-oxide [periplasm]
   Genes: ompF

630. Trimethylamine N-oxide transport via diffusion (extracellular to periplasm) (iso2) (rev)
   Trimethylamine N-oxide [periplasm] + 0.136289 Outer membrane porin F [extracellular space] → Trimethylamine N-oxide [extracellular space]
   Genes: ompF

631. Trimethylamine N-oxide transport via diffusion (extracellular to periplasm) (iso3)
   Trimethylamine N-oxide [extracellular space] + 0.587179 Outer membrane porin N [extracellular space] → Trimethylamine N-oxide [periplasm]
   Genes: ompN

632. Trimethylamine N-oxide transport via diffusion (extracellular to periplasm) (iso3) (rev)
   Trimethylamine N-oxide [periplasm] + 0.587179 Outer membrane porin N [extracellular space] → Trimethylamine N-oxide [extracellular space]
   Genes: ompN

633. Trimethylamine N-oxide transport via diffusion (extracellular to periplasm) (iso4)
   Trimethylamine N-oxide [extracellular space] + 0.134426 Outer membrane porin C [extracellular space] → Trimethylamine N-oxide [periplasm]
   Genes: ompC

634. Trimethylamine N-oxide transport via diffusion (extracellular to periplasm) (iso4) (rev)
   Trimethylamine N-oxide [periplasm] + 0.134426 Outer membrane porin C [extracellular space] → Trimethylamine N-oxide [extracellular space]
   Genes: ompC

635. Trehalose transport via diffusion (extracellular to periplasm) (iso1)
   Trehalose [extracellular space] + 0.712857 Outer membrane porin PhoE [extracellular space] → Trehalose [periplasm] + flux forward coupling for R_TREtex [cytosol]
   Genes: phoE

636. Trehalose transport via diffusion (extracellular to periplasm) (rev) (iso1)
   Trehalose [periplasm] + 0.712857 Outer membrane porin PhoE [extracellular space] → Trehalose [extracellular space] + flux reverse coupling for R_TREtex [cytosol]
   Genes: phoE

637. Trehalose transport via diffusion (extracellular to periplasm) (iso2)
   Trehalose [extracellular space] + 0.136289 Outer membrane porin F [extracellular space] → Trehalose [periplasm] + flux forward coupling for R_TREtex [cytosol]
   Genes: ompF

638. Trehalose transport via diffusion (extracellular to periplasm) (rev) (iso2)
   Trehalose [periplasm] + 0.136289 Outer membrane porin F [extracellular space] → Trehalose [extracellular space] + flux reverse coupling for R_TREtex [cytosol]
   Genes: ompF

639. Trehalose transport via diffusion (extracellular to periplasm) (iso3)
   Trehalose [extracellular space] + 0.587179 Outer membrane porin N [extracellular space] → Trehalose [periplasm] + flux forward coupling for R_TREtex [cytosol]
   Genes: ompN

640. Trehalose transport via diffusion (extracellular to periplasm) (rev) (iso3)
   Trehalose [periplasm] + 0.587179 Outer membrane porin N [extracellular space] → Trehalose [extracellular space] + flux reverse coupling for R_TREtex [cytosol]
   Genes: ompN

641. Trehalose transport via diffusion (extracellular to periplasm) (iso4)
   Trehalose [extracellular space] + 0.134426 Outer membrane porin C [extracellular space] → Trehalose [periplasm] + flux forward coupling for R_TREtex [cytosol]
   Genes: ompC

642. Trehalose transport via diffusion (extracellular to periplasm) (rev) (iso4)
   Trehalose [periplasm] + 0.134426 Outer membrane porin C [extracellular space] → Trehalose [extracellular space] + flux reverse coupling for R_TREtex [cytosol]
   Genes: ompC

643. L-tryptophan transport via diffusion (extracellular to periplasm) (iso1)
   L-Tryptophan [extracellular space] + 0.712857 Outer membrane porin PhoE [extracellular space] → L-Tryptophan [periplasm] + flux forward coupling for R_TRPtex [cytosol]
   Genes: phoE

644. L-tryptophan transport via diffusion (extracellular to periplasm) (rev) (iso1)
   L-Tryptophan [periplasm] + 0.712857 Outer membrane porin PhoE [extracellular space] → L-Tryptophan [extracellular space] + flux reverse coupling for R_TRPtex [cytosol]
   Genes: phoE

645. L-tryptophan transport via diffusion (extracellular to periplasm) (iso2)
   L-Tryptophan [extracellular space] + 0.136289 Outer membrane porin F [extracellular space] → L-Tryptophan [periplasm] + flux forward coupling for R_TRPtex [cytosol]
   Genes: ompF

646. L-tryptophan transport via diffusion (extracellular to periplasm) (rev) (iso2)
   L-Tryptophan [periplasm] + 0.136289 Outer membrane porin F [extracellular space] → L-Tryptophan [extracellular space] + flux reverse coupling for R_TRPtex [cytosol]
   Genes: ompF

647. L-tryptophan transport via diffusion (extracellular to periplasm) (iso3)
   L-Tryptophan [extracellular space] + 0.587179 Outer membrane porin N [extracellular space] → L-Tryptophan [periplasm] + flux forward coupling for R_TRPtex [cytosol]
   Genes: ompN

648. L-tryptophan transport via diffusion (extracellular to periplasm) (rev) (iso3)
   L-Tryptophan [periplasm] + 0.587179 Outer membrane porin N [extracellular space] → L-Tryptophan [extracellular space] + flux reverse coupling for R_TRPtex [cytosol]
   Genes: ompN

649. L-tryptophan transport via diffusion (extracellular to periplasm) (iso4)
   L-Tryptophan [extracellular space] + 0.134426 Outer membrane porin C [extracellular space] → L-Tryptophan [periplasm] + flux forward coupling for R_TRPtex [cytosol]
   Genes: ompC

650. L-tryptophan transport via diffusion (extracellular to periplasm) (rev) (iso4)
   L-Tryptophan [periplasm] + 0.134426 Outer membrane porin C [extracellular space] → L-Tryptophan [extracellular space] + flux reverse coupling for R_TRPtex [cytosol]
   Genes: ompC

651. Pantothenate transport via diffusion (extracellular to periplasm) (iso1)
   (R)-Pantothenate [extracellular space] + 0.712857 Outer membrane porin PhoE [extracellular space] → (R)-Pantothenate [periplasm] + flux forward coupling for R_PNTOtex [cytosol]
   Genes: phoE

652. Pantothenate transport via diffusion (extracellular to periplasm) (rev) (iso1)
   (R)-Pantothenate [periplasm] + 0.712857 Outer membrane porin PhoE [extracellular space] → (R)-Pantothenate [extracellular space] + flux reverse coupling for R_PNTOtex [cytosol]
   Genes: phoE

653. Pantothenate transport via diffusion (extracellular to periplasm) (iso2)
   (R)-Pantothenate [extracellular space] + 0.183371 Outer membrane porin F [extracellular space] → (R)-Pantothenate [periplasm] + flux forward coupling for R_PNTOtex [cytosol]
   Genes: ompF

654. Pantothenate transport via diffusion (extracellular to periplasm) (rev) (iso2)
   (R)-Pantothenate [periplasm] + 0.183371 Outer membrane porin F [extracellular space] → (R)-Pantothenate [extracellular space] + flux reverse coupling for R_PNTOtex [cytosol]
   Genes: ompF

655. Pantothenate transport via diffusion (extracellular to periplasm) (iso3)
   (R)-Pantothenate [extracellular space] + 0.587179 Outer membrane porin N [extracellular space] → (R)-Pantothenate [periplasm] + flux forward coupling for R_PNTOtex [cytosol]
   Genes: ompN

656. Pantothenate transport via diffusion (extracellular to periplasm) (rev) (iso3)
   (R)-Pantothenate [periplasm] + 0.587179 Outer membrane porin N [extracellular space] → (R)-Pantothenate [extracellular space] + flux reverse coupling for R_PNTOtex [cytosol]
   Genes: ompN

657. Pantothenate transport via diffusion (extracellular to periplasm) (iso4)
   (R)-Pantothenate [extracellular space] + 0.188196 Outer membrane porin C [extracellular space] → (R)-Pantothenate [periplasm] + flux forward coupling for R_PNTOtex [cytosol]
   Genes: ompC

658. Pantothenate transport via diffusion (extracellular to periplasm) (rev) (iso4)
   (R)-Pantothenate [periplasm] + 0.188196 Outer membrane porin C [extracellular space] → (R)-Pantothenate [extracellular space] + flux reverse coupling for R_PNTOtex [cytosol]
   Genes: ompC

659. Thiosulfate transport via diffusion (extracellular to periplasm) (iso1)
   Thiosulfate [extracellular space] + 0.712857 Outer membrane porin PhoE [extracellular space] → Thiosulfate [periplasm] + flux forward coupling for R_TSULtex [cytosol]
   Genes: phoE

660. Thiosulfate transport via diffusion (extracellular to periplasm) (rev) (iso1)
   Thiosulfate [periplasm] + 0.712857 Outer membrane porin PhoE [extracellular space] → Thiosulfate [extracellular space] + flux reverse coupling for R_TSULtex [cytosol]
   Genes: phoE

661. Thiosulfate transport via diffusion (extracellular to periplasm) (iso2)
   Thiosulfate [extracellular space] + 0.183371 Outer membrane porin F [extracellular space] → Thiosulfate [periplasm] + flux forward coupling for R_TSULtex [cytosol]
   Genes: ompF

662. Thiosulfate transport via diffusion (extracellular to periplasm) (rev) (iso2)
   Thiosulfate [periplasm] + 0.183371 Outer membrane porin F [extracellular space] → Thiosulfate [extracellular space] + flux reverse coupling for R_TSULtex [cytosol]
   Genes: ompF

663. Thiosulfate transport via diffusion (extracellular to periplasm) (iso3)
   Thiosulfate [extracellular space] + 0.587179 Outer membrane porin N [extracellular space] → Thiosulfate [periplasm] + flux forward coupling for R_TSULtex [cytosol]
   Genes: ompN

664. Thiosulfate transport via diffusion (extracellular to periplasm) (rev) (iso3)
   Thiosulfate [periplasm] + 0.587179 Outer membrane porin N [extracellular space] → Thiosulfate [extracellular space] + flux reverse coupling for R_TSULtex [cytosol]
   Genes: ompN

665. Thiosulfate transport via diffusion (extracellular to periplasm) (iso4)
   Thiosulfate [extracellular space] + 0.188196 Outer membrane porin C [extracellular space] → Thiosulfate [periplasm] + flux forward coupling for R_TSULtex [cytosol]
   Genes: ompC

666. Thiosulfate transport via diffusion (extracellular to periplasm) (rev) (iso4)
   Thiosulfate [periplasm] + 0.188196 Outer membrane porin C [extracellular space] → Thiosulfate [extracellular space] + flux reverse coupling for R_TSULtex [cytosol]
   Genes: ompC

667. L-tyrosine transport via diffusion (extracellular to periplasm) (iso1)
   L-Tyrosine [extracellular space] + 0.712857 Outer membrane porin PhoE [extracellular space] → L-Tyrosine [periplasm] + flux forward coupling for R_TYRtex [cytosol]
   Genes: phoE

668. L-tyrosine transport via diffusion (extracellular to periplasm) (rev) (iso1)
   L-Tyrosine [periplasm] + 0.712857 Outer membrane porin PhoE [extracellular space] → L-Tyrosine [extracellular space] + flux reverse coupling for R_TYRtex [cytosol]
   Genes: phoE

669. L-tyrosine transport via diffusion (extracellular to periplasm) (iso2)
   L-Tyrosine [extracellular space] + 0.136289 Outer membrane porin F [extracellular space] → L-Tyrosine [periplasm] + flux forward coupling for R_TYRtex [cytosol]
   Genes: ompF

670. L-tyrosine transport via diffusion (extracellular to periplasm) (rev) (iso2)
   L-Tyrosine [periplasm] + 0.136289 Outer membrane porin F [extracellular space] → L-Tyrosine [extracellular space] + flux reverse coupling for R_TYRtex [cytosol]
   Genes: ompF

671. L-tyrosine transport via diffusion (extracellular to periplasm) (iso3)
   L-Tyrosine [extracellular space] + 0.587179 Outer membrane porin N [extracellular space] → L-Tyrosine [periplasm] + flux forward coupling for R_TYRtex [cytosol]
   Genes: ompN

672. L-tyrosine transport via diffusion (extracellular to periplasm) (rev) (iso3)
   L-Tyrosine [periplasm] + 0.587179 Outer membrane porin N [extracellular space] → L-Tyrosine [extracellular space] + flux reverse coupling for R_TYRtex [cytosol]
   Genes: ompN

673. L-tyrosine transport via diffusion (extracellular to periplasm) (iso4)
   L-Tyrosine [extracellular space] + 0.134426 Outer membrane porin C [extracellular space] → L-Tyrosine [periplasm] + flux forward coupling for R_TYRtex [cytosol]
   Genes: ompC

674. L-tyrosine transport via diffusion (extracellular to periplasm) (rev) (iso4)
   L-Tyrosine [periplasm] + 0.134426 Outer membrane porin C [extracellular space] → L-Tyrosine [extracellular space] + flux reverse coupling for R_TYRtex [cytosol]
   Genes: ompC

675. Uracil transport via diffusion (extracellular to periplasm) (iso1)
   Uracil [extracellular space] + 0.712857 Outer membrane porin PhoE [extracellular space] → Uracil [periplasm] + flux forward coupling for R_URAtex [cytosol]
   Genes: phoE

676. Uracil transport via diffusion (extracellular to periplasm) (rev) (iso1)
   Uracil [periplasm] + 0.712857 Outer membrane porin PhoE [extracellular space] → Uracil [extracellular space] + flux reverse coupling for R_URAtex [cytosol]
   Genes: phoE

677. Uracil transport via diffusion (extracellular to periplasm) (iso2)
   Uracil [extracellular space] + 0.136289 Outer membrane porin F [extracellular space] → Uracil [periplasm] + flux forward coupling for R_URAtex [cytosol]
   Genes: ompF

678. Uracil transport via diffusion (extracellular to periplasm) (rev) (iso2)
   Uracil [periplasm] + 0.136289 Outer membrane porin F [extracellular space] → Uracil [extracellular space] + flux reverse coupling for R_URAtex [cytosol]
   Genes: ompF

679. Uracil transport via diffusion (extracellular to periplasm) (iso3)
   Uracil [extracellular space] + 0.587179 Outer membrane porin N [extracellular space] → Uracil [periplasm] + flux forward coupling for R_URAtex [cytosol]
   Genes: ompN

680. Uracil transport via diffusion (extracellular to periplasm) (rev) (iso3)
   Uracil [periplasm] + 0.587179 Outer membrane porin N [extracellular space] → Uracil [extracellular space] + flux reverse coupling for R_URAtex [cytosol]
   Genes: ompN

681. Uracil transport via diffusion (extracellular to periplasm) (iso4)
   Uracil [extracellular space] + 0.134426 Outer membrane porin C [extracellular space] → Uracil [periplasm] + flux forward coupling for R_URAtex [cytosol]
   Genes: ompC

682. Uracil transport via diffusion (extracellular to periplasm) (rev) (iso4)
   Uracil [periplasm] + 0.134426 Outer membrane porin C [extracellular space] → Uracil [extracellular space] + flux reverse coupling for R_URAtex [cytosol]
   Genes: ompC

683. Urea transport via diffusion (extracellular to periplasm) (iso1)
   Urea [extracellular space] + 0.712857 Outer membrane porin PhoE [extracellular space] → Urea [periplasm] + flux forward coupling for R_UREAtex [cytosol]
   Genes: phoE

684. Urea transport via diffusion (extracellular to periplasm) (rev) (iso1)
   Urea [periplasm] + 0.712857 Outer membrane porin PhoE [extracellular space] → Urea [extracellular space] + flux reverse coupling for R_UREAtex [cytosol]
   Genes: phoE

685. Urea transport via diffusion (extracellular to periplasm) (iso2)
   Urea [extracellular space] + 0.136289 Outer membrane porin F [extracellular space] → Urea [periplasm] + flux forward coupling for R_UREAtex [cytosol]
   Genes: ompF

686. Urea transport via diffusion (extracellular to periplasm) (rev) (iso2)
   Urea [periplasm] + 0.136289 Outer membrane porin F [extracellular space] → Urea [extracellular space] + flux reverse coupling for R_UREAtex [cytosol]
   Genes: ompF

687. Urea transport via diffusion (extracellular to periplasm) (iso3)
   Urea [extracellular space] + 0.587179 Outer membrane porin N [extracellular space] → Urea [periplasm] + flux forward coupling for R_UREAtex [cytosol]
   Genes: ompN

688. Urea transport via diffusion (extracellular to periplasm) (rev) (iso3)
   Urea [periplasm] + 0.587179 Outer membrane porin N [extracellular space] → Urea [extracellular space] + flux reverse coupling for R_UREAtex [cytosol]
   Genes: ompN

689. Urea transport via diffusion (extracellular to periplasm) (iso4)
   Urea [extracellular space] + 0.134426 Outer membrane porin C [extracellular space] → Urea [periplasm] + flux forward coupling for R_UREAtex [cytosol]
   Genes: ompC

690. Urea transport via diffusion (extracellular to periplasm) (rev) (iso4)
   Urea [periplasm] + 0.134426 Outer membrane porin C [extracellular space] → Urea [extracellular space] + flux reverse coupling for R_UREAtex [cytosol]
   Genes: ompC

691. Ethanesulfonate transport via diffusion (extracellular to periplasm) (iso1)
   Ethanesulfonate [extracellular space] + 0.712857 Outer membrane porin PhoE [extracellular space] → Ethanesulfonate [periplasm] + flux forward coupling for R_ETHSO3tex [cytosol]
   Genes: phoE

692. Ethanesulfonate transport via diffusion (extracellular to periplasm) (rev) (iso1)
   Ethanesulfonate [periplasm] + 0.712857 Outer membrane porin PhoE [extracellular space] → Ethanesulfonate [extracellular space] + flux reverse coupling for R_ETHSO3tex [cytosol]
   Genes: phoE

693. Ethanesulfonate transport via diffusion (extracellular to periplasm) (iso2)
   Ethanesulfonate [extracellular space] + 0.183371 Outer membrane porin F [extracellular space] → Ethanesulfonate [periplasm] + flux forward coupling for R_ETHSO3tex [cytosol]
   Genes: ompF

694. Ethanesulfonate transport via diffusion (extracellular to periplasm) (rev) (iso2)
   Ethanesulfonate [periplasm] + 0.183371 Outer membrane porin F [extracellular space] → Ethanesulfonate [extracellular space] + flux reverse coupling for R_ETHSO3tex [cytosol]
   Genes: ompF

695. Ethanesulfonate transport via diffusion (extracellular to periplasm) (iso3)
   Ethanesulfonate [extracellular space] + 0.587179 Outer membrane porin N [extracellular space] → Ethanesulfonate [periplasm] + flux forward coupling for R_ETHSO3tex [cytosol]
   Genes: ompN

696. Ethanesulfonate transport via diffusion (extracellular to periplasm) (rev) (iso3)
   Ethanesulfonate [periplasm] + 0.587179 Outer membrane porin N [extracellular space] → Ethanesulfonate [extracellular space] + flux reverse coupling for R_ETHSO3tex [cytosol]
   Genes: ompN

Subsystem: Transport, Outer Membrane Porin